One subsystem of bc1003 (lanl/metconsin), a genome-scale metabolic model of an organism or community that the file does not name: 4 reactions and 1 gene.
The model file names no subsystems; reactions are grouped by the subsystem or pathway that their identifiers have in BiGG, VMH, KEGG or MetaCyc, so a group may be only a fragment of its pathway.

1. dTTP:alpha-D-glucose-1-phosphate thymidylyltransferase, EC 2.7.7.24
   TTP + Glucose-1-phosphate → PPi + dTDPglucose  (cytosol)
   Rhea 15228; KEGG R02328; MetaNetX MNXR99846, MNXR141930

2. dTDPglucose 4,6-hydro-lyase, EC 4.2.1.46
   dTDPglucose → H2O + dTDP-4-oxo-6-deoxy-D-glucose  (cytosol)
   Genes: JLEPOKFL_03163
   Rhea 17224; KEGG R06513; MetaNetX MNXR104761

3. dTDP-4-dehydro-6-deoxy-D-glucose 3,5-epimerase, EC 5.1.3.13
   dTDP-4-oxo-6-deoxy-D-glucose → dTDP-4-oxo-L-rhamnose  (cytosol)
   Rhea 16972; KEGG R06514; MetaNetX MNXR104759

4. dTDP-6-deoxy-L-mannose:NADP+ 4-oxidoreductase, EC 1.1.1.133
   NADPH + H+ + dTDP-4-oxo-L-rhamnose → NADP + dTDP-rhamnose  (cytosol)
   Rhea 21799; KEGG R02777; MetaNetX MNXR141963, MNXR104760

Subsystem: Streptomycin biosynthesis